LR_RA (itsamit/BovineGut): Cyanoamino acid metabolism
Organism: an organism or community that the file does not name
3 reactions and 3 genes.
The model file names no subsystems; reactions are grouped by the subsystem or pathway that their identifiers have in BiGG, VMH, KEGG or MetaCyc, so a group may be only a fragment of its pathway.

reaction | equation | compartment | EC | gene rule | PMID
rxn01023_c0ra: formamide hydro lyase cyanide forming | Formamide <-> HCN + H2O | c0ra | 2.7.1.59, 4.2.1.66, 5.1.3.8 | fig|6666666.1104744.peg.2349 | -
rxn07454_c0ra: (Z)-phenylacetaldehyde-oxime hydro-lyase | (Z)-Phenylacetaldehyde oxime <-> Benzyl cyanide + H2O | c0ra | 4.99.1.7 | fig|6666666.1104744.peg.257 | -
rxn07454_c0lr: (Z)-phenylacetaldehyde-oxime hydro-lyase | (Z)-Phenylacetaldehyde oxime <-> Benzyl cyanide + H2O | c0lr | 4.99.1.7 | fig|6666666.1104740.peg.1647 | -

Genes: fig|6666666.1104744.peg.2349, fig|6666666.1104744.peg.257, fig|6666666.1104740.peg.1647